Carbon fixation pathways in prokaryotes in Candidatus Portiera aleyrodidarum BT-QVLC
Subsystem of Path2Models BMID000000142497, a genome-scale metabolic model of Candidatus Portiera aleyrodidarum BT-QVLC. It holds 3 reactions and 6 genes.
The model assigns no subsystems; reactions are grouped by the KEGG pathway of their KEGG reaction, so a group may be only a fragment of its pathway. Arrows are two-way because the pipeline did not curate directions.

1. 5-methyltetrahydrofolate:NAD+ oxidoreductase, EC 1.5.1.20
   H(+) + NADH(2-) + (6R)-5,10-methylenetetrahydrofolate <-> 5-methyltetrahydrofolate(2-) + NAD(+)  (intracellular)
   Genes: PAQ_205

2. pyruvate:ferredoxin 2-oxidoreductase (CoA-acetylating), EC 1.2.7.-, 1.2.7.1
   H(+) + CO(2) + reduced ferredoxin + acetyl-CoA(4-) <-> CoA + oxidized ferredoxin + pyruvate  (intracellular)
   Genes: PAQ_124 or PAQ_149 or PAQ_150

3. 2-oxoglutarate:ferredoxin oxidoreductase (decarboxylating), EC 1.2.7.3
   2 H(+) + CO(2) + 2 reduced ferredoxin + succinyl-CoA(5-) <-> CoA + 2 oxidized ferredoxin + 2-oxoglutarate  (intracellular)
   Genes: PAQ_122 or PAQ_123 or PAQ_124